One subsystem of ecModel (SysBioChalmers/EnzymeConstrained_humanModels), a genome-scale metabolic model of Homo sapiens: 99 reactions and 42 genes.

- AKG [cytosol] + valine [cytosol] + 2.2474e-07 prot_P54687 [extracellular] → 3-methyl-2-oxobutyrate [cytosol] + glutamate [cytosol]. (No1), encoded by BCAT1.
- 3-methyl-2-oxobutyrate + H+ + NADH → pmet_2HIVc in the cytosol. Formation of 2-Hydroxy-Isovalerate (arm), encoded by (LDHB and LDHA) or LDHB or LDHA or UEVLD.
- 1.0415e-06 prot_P07195 [extracellular] + 1.0415e-06 prot_P00338 [extracellular] + pmet_2HIVc [cytosol] → NAD+ [cytosol] + 2-Hydroxy-Isovalerate [cytosol]. Formation of 2-Hydroxy-Isovalerate (No1), encoded by LDHB and LDHA.
- NAD+ + 2-Hydroxy-Isovalerate → pmet_2HIVc_REV in the cytosol. Formation of 2-Hydroxy-Isovalerate (reversible) (arm), encoded by (LDHB and LDHA) or LDHB or LDHA or UEVLD.
- 4.6296e-06 prot_P07195 [extracellular] + 4.6296e-06 prot_P00338 [extracellular] + pmet_2HIVc_REV [cytosol] → 3-methyl-2-oxobutyrate [cytosol] + H+ [cytosol] + NADH [cytosol]. Formation of 2-Hydroxy-Isovalerate (reversible) (No1), encoded by LDHB and LDHA.
- 4.6296e-06 prot_P07195 [extracellular] + pmet_2HIVc_REV [cytosol] → 3-methyl-2-oxobutyrate [cytosol] + H+ [cytosol] + NADH [cytosol]. Formation of 2-Hydroxy-Isovalerate (reversible) (No2), encoded by LDHB.
- 4.6296e-06 prot_P00338 [extracellular] + pmet_2HIVc_REV [cytosol] → 3-methyl-2-oxobutyrate [cytosol] + H+ [cytosol] + NADH [cytosol]. Formation of 2-Hydroxy-Isovalerate (reversible) (No3), encoded by LDHA.
- 4.6296e-06 prot_Q8IX04 [extracellular] + pmet_2HIVc_REV [cytosol] → 3-methyl-2-oxobutyrate [cytosol] + H+ [cytosol] + NADH [cytosol]. Formation of 2-Hydroxy-Isovalerate (reversible) (No4), encoded by UEVLD.
- 1.0415e-06 prot_P07195 [extracellular] + pmet_2HIVc [cytosol] → NAD+ [cytosol] + 2-Hydroxy-Isovalerate [cytosol]. Formation of 2-Hydroxy-Isovalerate (No2), encoded by LDHB.
- 1.0415e-06 prot_P00338 [extracellular] + pmet_2HIVc [cytosol] → NAD+ [cytosol] + 2-Hydroxy-Isovalerate [cytosol]. Formation of 2-Hydroxy-Isovalerate (No3), encoded by LDHA.
- 1.0415e-06 prot_Q8IX04 [extracellular] + pmet_2HIVc [cytosol] → NAD+ [cytosol] + 2-Hydroxy-Isovalerate [cytosol]. Formation of 2-Hydroxy-Isovalerate (No4), encoded by UEVLD.
- AKG [cytosol] + isoleucine [cytosol] + 2.2474e-07 prot_P54687 [extracellular] → 2-oxo-3-methylvalerate [cytosol] + glutamate [cytosol]. (No1), encoded by BCAT1.
- 2-oxo-3-methylvalerate + H+ + NADH → pmet_2H3MVc in the cytosol. Formation of 2-Hydroxy-3-Methyl-Valerate (arm), encoded by (LDHB and LDHA) or LDHB or LDHA or UEVLD.
- 1.0415e-06 prot_P07195 [extracellular] + 1.0415e-06 prot_P00338 [extracellular] + pmet_2H3MVc [cytosol] → NAD+ [cytosol] + 2-Hydroxy-3-Methyl-Valerate [cytosol]. Formation of 2-Hydroxy-3-Methyl-Valerate (No1), encoded by LDHB and LDHA.
- NAD+ + 2-Hydroxy-3-Methyl-Valerate → pmet_2H3MVc_REV in the cytosol. Formation of 2-Hydroxy-3-Methyl-Valerate (reversible) (arm), encoded by (LDHB and LDHA) or LDHB or LDHA or UEVLD.
- 4.6296e-06 prot_P07195 [extracellular] + 4.6296e-06 prot_P00338 [extracellular] + pmet_2H3MVc_REV [cytosol] → 2-oxo-3-methylvalerate [cytosol] + H+ [cytosol] + NADH [cytosol]. Formation of 2-Hydroxy-3-Methyl-Valerate (reversible) (No1), encoded by LDHB and LDHA.
- 4.6296e-06 prot_P07195 [extracellular] + pmet_2H3MVc_REV [cytosol] → 2-oxo-3-methylvalerate [cytosol] + H+ [cytosol] + NADH [cytosol]. Formation of 2-Hydroxy-3-Methyl-Valerate (reversible) (No2), encoded by LDHB.
- 4.6296e-06 prot_P00338 [extracellular] + pmet_2H3MVc_REV [cytosol] → 2-oxo-3-methylvalerate [cytosol] + H+ [cytosol] + NADH [cytosol]. Formation of 2-Hydroxy-3-Methyl-Valerate (reversible) (No3), encoded by LDHA.
- 4.6296e-06 prot_Q8IX04 [extracellular] + pmet_2H3MVc_REV [cytosol] → 2-oxo-3-methylvalerate [cytosol] + H+ [cytosol] + NADH [cytosol]. Formation of 2-Hydroxy-3-Methyl-Valerate (reversible) (No4), encoded by UEVLD.
- 1.0415e-06 prot_P07195 [extracellular] + pmet_2H3MVc [cytosol] → NAD+ [cytosol] + 2-Hydroxy-3-Methyl-Valerate [cytosol]. Formation of 2-Hydroxy-3-Methyl-Valerate (No2), encoded by LDHB.
- 1.0415e-06 prot_P00338 [extracellular] + pmet_2H3MVc [cytosol] → NAD+ [cytosol] + 2-Hydroxy-3-Methyl-Valerate [cytosol]. Formation of 2-Hydroxy-3-Methyl-Valerate (No3), encoded by LDHA.
- 1.0415e-06 prot_Q8IX04 [extracellular] + pmet_2H3MVc [cytosol] → NAD+ [cytosol] + 2-Hydroxy-3-Methyl-Valerate [cytosol]. Formation of 2-Hydroxy-3-Methyl-Valerate (No4), encoded by UEVLD.
- 2-methyl-3-oxopropanoate + H2O + NAD+ → pmet_HMR_4797 in the cytosol. (arm), encoded by ALDH3A2 or ALDH2 or ALDH1B1 or ALDH9A1 or ALDH7A1.
- 7.9365e-05 prot_P51648 [extracellular] + pmet_HMR_4797 [cytosol] → 2 H+ [cytosol] + methylmalonate [cytosol] + NADH [cytosol]. (No1), encoded by ALDH3A2.
- 7.9365e-05 prot_P05091 [extracellular] + pmet_HMR_4797 [cytosol] → 2 H+ [cytosol] + methylmalonate [cytosol] + NADH [cytosol]. (No2), encoded by ALDH2.
- 7.9365e-05 prot_P30837 [extracellular] + pmet_HMR_4797 [cytosol] → 2 H+ [cytosol] + methylmalonate [cytosol] + NADH [cytosol]. (No3), encoded by ALDH1B1.
- 7.9365e-05 prot_P49189 [extracellular] + pmet_HMR_4797 [cytosol] → 2 H+ [cytosol] + methylmalonate [cytosol] + NADH [cytosol]. (No4), encoded by ALDH9A1.
- 7.9365e-05 prot_P49419 [extracellular] + pmet_HMR_4797 [cytosol] → 2 H+ [cytosol] + methylmalonate [cytosol] + NADH [cytosol]. (No5), encoded by ALDH7A1.
- AKG [cytosol] + leucine [cytosol] + 2.2474e-07 prot_P54687 [extracellular] → 4-methyl-2-oxopentanoate [cytosol] + glutamate [cytosol]. (No1), encoded by BCAT1.
- 4-methyl-2-oxopentanoate [cytosol] + O2 [cytosol] + 6.6138e-11 prot_Q9BYJ1 [extracellular] → beta-hydroxy-beta-methylbutyrate [cytosol] + CO2 [cytosol]. (No1), encoded by ALOXE3.
- 2-methyl-3-oxopropanoate [cytosol] + H2O [cytosol] + O2 [cytosol] + 9.2593e-06 prot_Q06278 [extracellular] → H+ [cytosol] + H2O2 [cytosol] + methylmalonate [cytosol]. (No1), encoded by AOX1.
- 2-methylacetoacetyl-CoA [mitochondria] + CoA [mitochondria] + 1.8769e-05 prot_P40939 [extracellular] + 1.8769e-05 prot_P42765 [extracellular] + 1.8769e-05 prot_P55084 [extracellular] → acetyl-CoA [mitochondria] + propanoyl-CoA [mitochondria]. (No1), encoded by HADHA and HADHB and ACAA2.
- ATP [mitochondria] + HCO3- [mitochondria] + propanoyl-CoA [mitochondria] + 0.00013889 prot_P05165 [extracellular] + 0.00013889 prot_P05166 [extracellular] → ADP [mitochondria] + H+ [mitochondria] + methylmalonyl-CoA [mitochondria] + Pi [mitochondria]. (No1), encoded by PCCB and PCCA.
- methylmalonyl-CoA [mitochondria] + 1.1574e-06 prot_Q96PE7 [extracellular] → (R)-methylmalonyl-CoA [mitochondria]. (No1), encoded by MCEE.
- (R)-methylmalonyl-CoA [mitochondria] + 7.0323e-05 prot_P22033 [extracellular] → succinyl-CoA [mitochondria]. (No1), encoded by MMUT.
- H+ [mitochondria] + methylmalonyl-CoA [mitochondria] + 2.0576e-06 prot_O95822 [extracellular] → CO2 [mitochondria] + propanoyl-CoA [mitochondria]. (No1), encoded by MLYCD.
- propanoyl-CoA [mitochondria] + ubiquinone [mitochondria] + 1.4468e-05 prot_P11310 [extracellular] → acrylyl-CoA [mitochondria] + ubiquinol [mitochondria]. (No1), encoded by ACADM.
- AMP + H+ + propanoyl-CoA → pmet_HMR_3796 in the mitochondria. (arm), encoded by ACSS3 or ACSS2 or ACSS1.
- 2.9551e-08 prot_Q9H6R3 [extracellular] + pmet_HMR_3796 [mitochondria] → CoA [mitochondria] + propinol adenylate [mitochondria]. (No1), encoded by ACSS3.
- CoA + propinol adenylate → pmet_HMR_3796_REV in the mitochondria. (reversible) (arm), encoded by ACSS3 or ACSS2 or ACSS1.
- 1.917e-06 prot_Q9H6R3 [extracellular] + pmet_HMR_3796_REV [mitochondria] → AMP [mitochondria] + H+ [mitochondria] + propanoyl-CoA [mitochondria]. (reversible) (No1), encoded by ACSS3.
- 1.917e-06 prot_Q9NR19 [extracellular] + pmet_HMR_3796_REV [mitochondria] → AMP [mitochondria] + H+ [mitochondria] + propanoyl-CoA [mitochondria]. (reversible) (No2), encoded by ACSS2.
- 1.917e-06 prot_Q9NUB1 [extracellular] + pmet_HMR_3796_REV [mitochondria] → AMP [mitochondria] + H+ [mitochondria] + propanoyl-CoA [mitochondria]. (reversible) (No3), encoded by ACSS1.
- 2.9551e-08 prot_Q9NR19 [extracellular] + pmet_HMR_3796 [mitochondria] → CoA [mitochondria] + propinol adenylate [mitochondria]. (No2), encoded by ACSS2.
- 2.9551e-08 prot_Q9NUB1 [extracellular] + pmet_HMR_3796 [mitochondria] → CoA [mitochondria] + propinol adenylate [mitochondria]. (No3), encoded by ACSS1.
- AKG [mitochondria] + valine [mitochondria] + 2.2474e-07 prot_O15382 [extracellular] → 3-methyl-2-oxobutyrate [mitochondria] + glutamate [mitochondria]. (No1), encoded by BCAT2.
- 3-methyl-2-oxobutyrate [mitochondria] + CoA [mitochondria] + NAD+ [mitochondria] + 2.9551e-05 prot_P12694 [extracellular] + 2.9551e-05 prot_P21953 [extracellular] + 2.9551e-05 prot_Q6ZNR0 [extracellular] → CO2 [mitochondria] + isobutyryl-CoA [mitochondria] + NADH [mitochondria]. (No1), encoded by BCKDHB and TMEM91 and BCKDHA.
- isobutyryl-CoA + ubiquinone → pmet_HMR_3751 in the mitochondria. (arm), encoded by ACADS or ACADSB.
- 6.825e-06 prot_P16219 [extracellular] + pmet_HMR_3751 [mitochondria] → methacrylyl-CoA [mitochondria] + ubiquinol [mitochondria]. (No1), encoded by ACADS.
- H2O [mitochondria] + methacrylyl-CoA [mitochondria] + 4.9017e-08 prot_P30084 [extracellular] + 4.9017e-08 prot_P40939 [extracellular] + 4.9017e-08 prot_Q08426 [extracellular] → 3-hydroxyisobutyryl-CoA [mitochondria]. (No1), encoded by HADHA and EHHADH and ECHS1.
- 3-hydroxyisobutyryl-CoA [mitochondria] + H2O [mitochondria] + 3.1211e-06 prot_Q6NVY1 [extracellular] → 3-hydroxyisobutyrate [mitochondria] + CoA [mitochondria] + H+ [mitochondria]. (No1), encoded by HIBCH.
- 3-hydroxyisobutyrate + NAD+ → pmet_HMR_3757 in the mitochondria. (arm), encoded by HSD17B10 or HIBADH or HADH.
- 1.5288e-07 prot_Q99714 [extracellular] + pmet_HMR_3757 [mitochondria] → 2-methyl-3-oxopropanoate [mitochondria] + H+ [mitochondria] + NADH [mitochondria]. (No1), encoded by HSD17B10.
- 2-methyl-3-oxopropanoate [mitochondria] + CoA [mitochondria] + NAD+ [mitochondria] + 2.2046e-05 prot_Q02252 [extracellular] → (R)-methylmalonyl-CoA [mitochondria] + H+ [mitochondria] + NADH [mitochondria]. (No1), encoded by ALDH6A1.
- 2-methyl-3-oxopropanoate [mitochondria] + CoA [mitochondria] + NAD+ [mitochondria] + 2.2046e-05 prot_Q02252 [extracellular] → CO2 [mitochondria] + NADH [mitochondria] + propanoyl-CoA [mitochondria]. (No1), encoded by ALDH6A1.
- 2-methyl-3-oxopropanoate [mitochondria] + glutamate [mitochondria] + 9.5238e-06 prot_P80404 [extracellular] → AKG [mitochondria] + L-3-amino-isobutanoate [mitochondria]. (No1), encoded by ABAT.
- AKG [mitochondria] + isoleucine [mitochondria] + 2.2474e-07 prot_O15382 [extracellular] → 2-oxo-3-methylvalerate [mitochondria] + glutamate [mitochondria]. (No1), encoded by BCAT2.
- 2-oxo-3-methylvalerate [mitochondria] + H+ [mitochondria] + lipoamide [mitochondria] + 2.9551e-05 prot_P12694 [extracellular] + 2.9551e-05 prot_P21953 [extracellular] + 2.9551e-05 prot_Q6ZNR0 [extracellular] → CO2 [mitochondria] + S-(2-methylbutanoyl)-dihydrolipoamide [mitochondria]. (No1), encoded by BCKDHB and TMEM91 and BCKDHA.
- CoA [mitochondria] + S-(2-methylbutanoyl)-dihydrolipoamide [mitochondria] + 6.2749e-06 prot_P11182 [extracellular] → 2-methylbutyryl-CoA [mitochondria] + dihydrolipoamide [mitochondria]. (No1), encoded by DBT.
- 2-methylbutyryl-CoA + ubiquinone → pmet_HMR_3783 in the mitochondria. (arm), encoded by ACADS or ACADSB.
- 6.825e-06 prot_P16219 [extracellular] + pmet_HMR_3783 [mitochondria] → tiglyl-CoA [mitochondria] + ubiquinol [mitochondria]. (No1), encoded by ACADS.
- H2O [mitochondria] + tiglyl-CoA [mitochondria] + 4.9017e-08 prot_P30084 [extracellular] + 4.9017e-08 prot_P40939 [extracellular] + 4.9017e-08 prot_Q08426 [extracellular] → (S)-3-hydroxy-2-methylbutyryl-CoA [mitochondria]. (No1), encoded by HADHA and EHHADH and ECHS1.
- (S)-3-hydroxy-2-methylbutyryl-CoA + NAD+ → pmet_HMR_3823 in the mitochondria. (arm), encoded by HSD17B10 or HADH.
- 1.5288e-07 prot_Q99714 [extracellular] + pmet_HMR_3823 [mitochondria] → 2-methylacetoacetyl-CoA [mitochondria] + H+ [mitochondria] + NADH [mitochondria]. (No1), encoded by HSD17B10.
- 2-methylacetoacetyl-CoA + H+ + NADH → pmet_HMR_3823_REV in the mitochondria. (reversible) (arm), encoded by HSD17B10 or HADH.
- 5.4466e-07 prot_Q99714 [extracellular] + pmet_HMR_3823_REV [mitochondria] → (S)-3-hydroxy-2-methylbutyryl-CoA [mitochondria] + NAD+ [mitochondria]. (reversible) (No1), encoded by HSD17B10.
- 5.4466e-07 prot_Q16836 [extracellular] + pmet_HMR_3823_REV [mitochondria] → (S)-3-hydroxy-2-methylbutyryl-CoA [mitochondria] + NAD+ [mitochondria]. (reversible) (No2), encoded by HADH.
- 1.5288e-07 prot_Q16836 [extracellular] + pmet_HMR_3823 [mitochondria] → 2-methylacetoacetyl-CoA [mitochondria] + H+ [mitochondria] + NADH [mitochondria]. (No2), encoded by HADH.
- tiglyl-CoA + ubiquinol → pmet_HMR_3783_REV in the mitochondria. (reversible) (arm), encoded by ACADS or ACADSB.
- 6.825e-06 prot_P16219 [extracellular] + pmet_HMR_3783_REV [mitochondria] → 2-methylbutyryl-CoA [mitochondria] + ubiquinone [mitochondria]. (reversible) (No1), encoded by ACADS.
- 6.825e-06 prot_P45954 [extracellular] + pmet_HMR_3783_REV [mitochondria] → 2-methylbutyryl-CoA [mitochondria] + ubiquinone [mitochondria]. (reversible) (No2), encoded by ACADSB.
- 6.825e-06 prot_P45954 [extracellular] + pmet_HMR_3783 [mitochondria] → tiglyl-CoA [mitochondria] + ubiquinol [mitochondria]. (No2), encoded by ACADSB.
- dihydrolipoamide [mitochondria] + isobutyryl-CoA [mitochondria] + 6.2749e-06 prot_P11182 [extracellular] → CoA [mitochondria] + S-(2-methylpropanoyl)-dihydrolipoamide [mitochondria]. (reversible) (No1), encoded by DBT.
- CoA [mitochondria] + S-(2-methylpropanoyl)-dihydrolipoamide [mitochondria] + 6.2749e-06 prot_P11182 [extracellular] → dihydrolipoamide [mitochondria] + isobutyryl-CoA [mitochondria]. (No1), encoded by DBT.
- 2-oxo-3-methylvalerate [mitochondria] + CoA [mitochondria] + NAD+ [mitochondria] + 2.9551e-05 prot_P12694 [extracellular] + 2.9551e-05 prot_P21953 [extracellular] + 2.9551e-05 prot_Q6ZNR0 [extracellular] → 2-methylbutyryl-CoA [mitochondria] + CO2 [mitochondria] + NADH [mitochondria]. (No1), encoded by BCKDHB and TMEM91 and BCKDHA.
- 2-methyl-3-oxopropanoate [mitochondria] + glutamate [mitochondria] + 9.5238e-06 prot_P80404 [extracellular] → AKG [mitochondria] + D-3-amino-isobutanoate [mitochondria]. (No1), encoded by ABAT.
- AKG [mitochondria] + leucine [mitochondria] + 2.2474e-07 prot_O15382 [extracellular] → 4-methyl-2-oxopentanoate [mitochondria] + glutamate [mitochondria]. (No1), encoded by BCAT2.
- 4-methyl-2-oxopentanoate [mitochondria] + H+ [mitochondria] + lipoamide [mitochondria] + 2.9551e-05 prot_P12694 [extracellular] + 2.9551e-05 prot_P21953 [extracellular] + 2.9551e-05 prot_Q6ZNR0 [extracellular] → CO2 [mitochondria] + S-(3-methylbutanoyl)-dihydrolipoamide [mitochondria]. (No1), encoded by BCKDHB and TMEM91 and BCKDHA.
- CoA [mitochondria] + S-(3-methylbutanoyl)-dihydrolipoamide [mitochondria] + 6.2749e-06 prot_P11182 [extracellular] → dihydrolipoamide [mitochondria] + isovaleryl-CoA [mitochondria]. (No1), encoded by DBT.
- isovaleryl-CoA [mitochondria] + ubiquinone [mitochondria] + 2.7778e-05 prot_P26440 [extracellular] → 3-methylcrotonyl-CoA [mitochondria] + ubiquinol [mitochondria]. (reversible) (No1), encoded by IVD.
- 3-methylcrotonyl-CoA [mitochondria] + ubiquinol [mitochondria] + 2.7778e-05 prot_P26440 [extracellular] → isovaleryl-CoA [mitochondria] + ubiquinone [mitochondria]. (No1), encoded by IVD.
- 3-methylcrotonyl-CoA [mitochondria] + ATP [mitochondria] + HCO3- [mitochondria] + 6.9444e-05 prot_Q96RQ3 [extracellular] + 6.9444e-05 prot_Q9HCC0 [extracellular] → 3-methylglutaconyl-CoA [mitochondria] + ADP [mitochondria] + H+ [mitochondria] + Pi [mitochondria]. (No1), encoded by MCCC1 and MCCC2.
- 3-methylglutaconyl-CoA [mitochondria] + H2O [mitochondria] + 2.0129e-06 prot_Q13825 [extracellular] → HMG-CoA [mitochondria]. (No1), encoded by AUH.
- HMG-CoA [mitochondria] + 4.085e-05 prot_Q13825 [extracellular] → 3-methylglutaconyl-CoA [mitochondria] + H2O [mitochondria]. (reversible) (No1), encoded by AUH.
- 4-methyl-2-oxopentanoate [mitochondria] + CoA [mitochondria] + NAD+ [mitochondria] + 2.9551e-05 prot_P12694 [extracellular] + 2.9551e-05 prot_P21953 [extracellular] + 2.9551e-05 prot_Q6ZNR0 [extracellular] → CO2 [mitochondria] + isovaleryl-CoA [mitochondria] + NADH [mitochondria]. (No1), encoded by BCKDHB and TMEM91 and BCKDHA.
- AKG [mitochondria] + L-3-amino-isobutanoate [mitochondria] + 9.5238e-06 prot_P80404 [extracellular] → 2-methyl-3-oxopropanoate [mitochondria] + glutamate [mitochondria]. (reversible) (No1), encoded by ABAT.
- 2-methyl-3-oxopropanoate + H2O + NAD+ → pmet_HMR_3759 in the mitochondria. (arm), encoded by ALDH3A2 or ALDH2 or ALDH1B1 or AOX1 or ALDH9A1 or ALDH7A1.
- 7.9365e-05 prot_P51648 [extracellular] + pmet_HMR_3759 [mitochondria] → 2 H+ [mitochondria] + methylmalonate [mitochondria] + NADH [mitochondria]. (No1), encoded by ALDH3A2.
- CoA [mitochondria] + H+ [mitochondria] + methylmalonate [mitochondria] + 2.2046e-05 prot_Q02252 [extracellular] → (R)-methylmalonyl-CoA [mitochondria] + H2O [mitochondria]. (No1), encoded by ALDH6A1.
- 7.9365e-05 prot_P05091 [extracellular] + pmet_HMR_3759 [mitochondria] → 2 H+ [mitochondria] + methylmalonate [mitochondria] + NADH [mitochondria]. (No2), encoded by ALDH2.
- 7.9365e-05 prot_P30837 [extracellular] + pmet_HMR_3759 [mitochondria] → 2 H+ [mitochondria] + methylmalonate [mitochondria] + NADH [mitochondria]. (No3), encoded by ALDH1B1.
- 9.2593e-06 prot_Q06278 [extracellular] + pmet_HMR_3759 [mitochondria] → 2 H+ [mitochondria] + methylmalonate [mitochondria] + NADH [mitochondria]. (No4), encoded by AOX1.
- 7.9365e-05 prot_P49189 [extracellular] + pmet_HMR_3759 [mitochondria] → 2 H+ [mitochondria] + methylmalonate [mitochondria] + NADH [mitochondria]. (No5), encoded by ALDH9A1.
- 7.9365e-05 prot_P49419 [extracellular] + pmet_HMR_3759 [mitochondria] → 2 H+ [mitochondria] + methylmalonate [mitochondria] + NADH [mitochondria]. (No6), encoded by ALDH7A1.
- AKG [mitochondria] + D-3-amino-isobutanoate [mitochondria] + 9.5238e-06 prot_P80404 [extracellular] → 2-methyl-3-oxopropanoate [mitochondria] + glutamate [mitochondria]. (reversible) (No1), encoded by ABAT.
- pmet_HMR_3757 [mitochondria] + 1.8396e-05 prot_P31937 [extracellular] → 2-methyl-3-oxopropanoate [mitochondria] + H+ [mitochondria] + NADH [mitochondria]. (No2), encoded by HIBADH.
- 1.5288e-07 prot_Q16836 [extracellular] + pmet_HMR_3757 [mitochondria] → 2-methyl-3-oxopropanoate [mitochondria] + H+ [mitochondria] + NADH [mitochondria]. (No3), encoded by HADH.
- 6.825e-06 prot_P45954 [extracellular] + pmet_HMR_3751 [mitochondria] → methacrylyl-CoA [mitochondria] + ubiquinol [mitochondria]. (No2), encoded by ACADSB.
- 3-methyl-2-oxobutyrate [mitochondria] + H+ [mitochondria] + lipoamide [mitochondria] + 2.9551e-05 prot_P12694 [extracellular] + 2.9551e-05 prot_P21953 [extracellular] + 2.9551e-05 prot_Q6ZNR0 [extracellular] → CO2 [mitochondria] + S-(2-methylpropanoyl)-dihydrolipoamide [mitochondria]. (No1), encoded by BCKDHB and TMEM91 and BCKDHA.

Genes: HADHA, HADHB, ACAA2, PCCB, PCCA, ACADM, MCEE, MMUT, BCAT1, BCAT2, HSD17B10, HIBADH, HADH, ALDH6A1, ALDH3A2, ALDH2, ALDH1B1, ALDH9A1, ALDH7A1, DBT, BCKDHB, TMEM91, BCKDHA, ALOXE3, ABAT, MLYCD, ACADS, ACADSB, EHHADH, ECHS1, HIBCH, AOX1, IVD, MCCC1, MCCC2, AUH, ACSS3, ACSS2, ACSS1, LDHB, LDHA, UEVLD

Subsystem: Valine, leucine, and isoleucine metabolism